478749.18 (emmamglass/ProbioticsAndWomensHealth): Lysine degradation
Organism: Marvinbryantia formatexigens DSM 14469
3 reactions and 2 genes.
The model file names no subsystems; reactions are grouped by the subsystem or pathway that their identifiers have in BiGG, VMH, KEGG or MetaCyc, so a group may be only a fragment of its pathway.
Gene identifiers with a prefix, such as sth:STH63, appear to be sequence matches in KEGG and can belong to other species.

1. L-3-Aminobutyryl-CoA ammonia-lyase, EC 4.3.1.14
   L-3-Aminobutyryl-CoA => NH3 + Crotonyl-CoA  (cytosol)
   Genes: sth:STH63

2. 2,5-Diaminohexanoate:NAD+ oxidoreductase (deaminating), EC 1.4.1.12
   2,5-Diaminohexanoate + H2O + NAD <=> 2-Amino-5-oxohexanoate + NADH + NH3 + H+  (cytosol)
   Genes: tbm:BK010_05560

3. 2,5-Diaminohexanoate:NADP+ oxidoreductase (deaminating), EC 1.4.1.12
   H2O + NADP + 2,5-Diaminohexanoate <=> NADPH + NH3 + H+ + 2-Amino-5-oxohexanoate  (cytosol)
   Genes: tbm:BK010_05560